AGORA 1.03 Micromonospora aurantiaca ATCC 27029: Heme synthesis
Organism: Micromonospora aurantiaca ATCC 27029
10 reactions and 10 genes.

1. glutamate-1-semialdehyde aminotransferase (G1SAT), EC 5.4.3.8
   L-Glutamate 1-semialdehyde ⇌ 5-Amino-4-oxopentanoate  (cytosol)
   Genes: g.2745.peg.2161

2. Porphobilinogen Synthase (PPBNGS), EC 4.2.1.24
   2 5-Amino-4-oxopentanoate → 2 H2O + H+ + Porphobilinogen  (cytosol)
   Genes: g.2745.peg.5325

3. Hydroxymethylbilane Synthase (HMBS), EC 2.5.1.61, 4.3.1.8
   H2O + 4 Porphobilinogen → Hydroxymethylbilane + 4 Ammonium  (cytosol)
   Genes: g.2745.peg.5357

4. Uroporphyrinogen-Iii Synthase (UPP3S), EC 4.2.1.75
   Hydroxymethylbilane → H2O + Uroporphyrinogen III  (cytosol)
   Genes: g.2745.peg.5471 or g.2745.peg.5376

5. Uroporphyrinogen Decarboxylase (Uroporphyrinogen Iii) (UPPDC1), EC 4.1.1.37
   4 H+ + Uroporphyrinogen III → 4 CO2 + Coproporphyrinogen III  (cytosol)
   Genes: g.2745.peg.787

6. Coproporphyrinogen Oxidase (O2 Required) (CPPPGO), EC 1.3.3.3
   Coproporphyrinogen III + 2 H+ + O2 → 2 CO2 + 2 H2O + Protoporphyrinogen IX  (cytosol)
   Genes: g.2745.peg.4615

7. protoporphyrin hydrolase (PPPH)
   3 O2 + 2 Protoporphyrinogen IX → 6 H2O + 2 Protoporphyrin  (cytosol)
   Genes: g.2745.peg.924

8. Ferrochelatase, Cytosol (FCLTc)
   Fe2+ + Protoporphyrin → 2 H+ + Protoheme  (cytosol)
   Genes: g.2745.peg.3969

9. Heme O synthase (HEMEOS), EC 2.5.1.-
   Farnesyl diphosphate + H2O + Protoheme → Heme O + Diphosphate  (cytosol)
   Genes: g.2745.peg.3213

10. uroporphyrinogen decarboxylase (uroporphyrinogen I) (UPPDC2b)
   UroporphyrinogenI + 4 H+ → 4 CO2 + Coproporphyrinogen I  (cytosol)
   Genes: g.2745.peg.787